# Propanoate metabolism - Chlamydia trachomatis A/363
KEGG pathway ctrq00640
Organism: Chlamydia trachomatis A/363 (Prokaryotes > Bacteria > Chlamydiota > Chlamydia)
Genes are placed on KEGG's reference pathway by orthology. The organism may not use every step.
Class: Metabolism > Carbohydrate metabolism

Reactions
Thiamin diphosphate + 2-Oxobutanoate => 2-(alpha-Hydroxypropyl)thiamine diphosphate. 2-Oxobutanoate + Thiamin diphosphate <=> 2-(alpha-Hydroxypropyl)thiamine diphosphate + CO2 (R10996, EC 1.2.4.4). Catalysed by 2-oxoisovalerate dehydrogenase E1 component: A363_00363.
2-(alpha-Hydroxypropyl)thiamine diphosphate + Enzyme N6-(lipoyl)lysine <=> Enzyme N6-(S-propyldihydrolipoyl)lysine + Thiamin diphosphate (R10997, EC 1.2.4.4). Catalysed by 2-oxoisovalerate dehydrogenase E1 component: A363_00363.
Enzyme N6-(dihydrolipoyl)lysine => Enzyme N6-(lipoyl)lysine. Enzyme N6-(dihydrolipoyl)lysine + NAD+ <=> Enzyme N6-(lipoyl)lysine + NADH + H+ (R07618, EC 1.8.1.4). Catalysed by dihydrolipoyl dehydrogenase: A363_00599.
Acetyl-CoA => Malonyl-CoA. ATP + Acetyl-CoA + HCO3- <=> ADP + Orthophosphate + Malonyl-CoA (R00742, EC 6.4.1.2). Catalysed by acetyl-CoA carboxylase, biotin carboxylase subunit: A363_00128; acetyl-CoA carboxylase carboxyl transferase subunit alpha: A363_00282; acetyl-CoA carboxylase carboxyl transferase subunit beta: A363_00310; acetyl-CoA carboxylase biotin carboxyl carrier protein: A363_00127.
Succinate <=> Succinyl-CoA. ATP + Succinate + CoA <=> ADP + Orthophosphate + Succinyl-CoA (R00405, EC 6.2.1.5). Catalysed by succinyl-CoA synthetase alpha subunit: A363_00887; succinyl-CoA synthetase beta subunit: A363_00886.
